One subsystem of OptFlux repository model iMB745, a genome-scale metabolic model of Methanosarcina acetivorans C2A: 2 reactions and 1 gene.
The model file names no subsystems; reactions are grouped by the subsystem or pathway that their identifiers have in BiGG, VMH, KEGG or MetaCyc, so a group may be only a fragment of its pathway.

- co2 + h2o <-> h + hco3 in the cytoplasm. HCO3 equilibration reaction (EC 4.2.1.1), encoded by MA_RS13190 [MA2536].
- co2 + h2o <-> h + hco3 in the extracellular. HCO3 equilibration reaction (EC 4.2.1.1), encoded by MA_RS13190 [MA2536].

Subsystem: Butanoate metabolism